Transport, Outer Membrane Porin in an organism or community that the file does not name (part 2 of 2)
Subsystem of P2_E7 (Mvgnu/glyclact), a genome-scale metabolic model of an organism or community that the file does not name. It holds 273 reactions and 7 genes.
The model file names no subsystems; reactions are grouped by the subsystem or pathway that their identifiers have in BiGG, VMH, KEGG or MetaCyc, so a group may be only a fragment of its pathway.

136. D-glycerate transport via diffusion (extracellular to periplasm)
   (R)-Glycerate [extracellular space] ⇌ (R)-Glycerate [periplasm]
   Genes: HLNFMLOO_04779

137. Glycolate transport via diffusion (extracellular to periplasm)
   Glycolate [extracellular space] ⇌ Glycolate [periplasm]
   Genes: HLNFMLOO_04779

138. Glycerol transport via diffusion (extracellular to periplasm)
   Glycerol [extracellular space] ⇌ Glycerol [periplasm]
   Genes: HLNFMLOO_03292 or HLNFMLOO_04376 or HLNFMLOO_04779

139. Glycine transport via diffusion (extracellular to periplasm)
   Glycine [extracellular space] ⇌ Glycine [periplasm]
   Genes: HLNFMLOO_04779

140. GMP transport via diffusion (extracellular to periplasm)
   GMP [extracellular space] ⇌ GMP [periplasm]
   Genes: HLNFMLOO_04779

141. Guanosine transport via diffusion (extracellular to periplasm)
   Guanosine [extracellular space] ⇌ Guanosine [periplasm]
   Genes: HLNFMLOO_04779

142. Glutathione transport via diffusion (extracellular to periplasm)
   Reduced glutathione [extracellular space] ⇌ Reduced glutathione [periplasm]
   Genes: HLNFMLOO_04779

143. GTP transport via diffusion (extracellular to periplasm)
   GTP [extracellular space] ⇌ GTP [periplasm]
   Genes: HLNFMLOO_04779

144. Hydrogen peroxide transport via diffusion (external)
   Hydrogen peroxide [extracellular space] ⇌ Hydrogen peroxide [periplasm]
   Genes: HLNFMLOO_04779 (can also be spontaneous)

145. H2O transport via diffusion (extracellular to periplasm)
   H2O [extracellular space] ⇌ H2O [periplasm]
   Genes: HLNFMLOO_02045 or HLNFMLOO_03292 or HLNFMLOO_04376 or HLNFMLOO_04779 (can also be spontaneous)

146. H2s transport via diffusion (extracellular to periplasm)
   Hydrogen sulfide [extracellular space] ⇌ Hydrogen sulfide [periplasm]
   Genes: HLNFMLOO_04779

147. Hydrogen transport via diffusion (extracellular to periplasm)
   Hydrogen [extracellular space] ⇌ Hydrogen [periplasm]
   Genes: HLNFMLOO_03292 or HLNFMLOO_04376 or HLNFMLOO_04779

148. 3-hydroxycinnamic acid transport via diffusion (extracellular to periplasm)
   3-hydroxycinnamic acid [extracellular space] ⇌ 3-hydroxycinnamic acid [periplasm]
   Genes: HLNFMLOO_04779

149. L-histidine transport via diffusion (extracellular to periplasm)
   L-Histidine [extracellular space] ⇌ L-Histidine [periplasm]
   Genes: HLNFMLOO_04779

150. L-homoserine transport via diffusion (extracellular to periplasm)
   L-Homoserine [extracellular space] ⇌ L-Homoserine [periplasm]
   Genes: HLNFMLOO_04779

151. 3-(3-hydroxyphenyl)propionate transport via diffusion (extracellular to periplasm)
   3-(3-hydroxy-phenyl)propionate [extracellular space] ⇌ 3-(3-hydroxy-phenyl)propionate [periplasm]
   Genes: HLNFMLOO_04779

152. Hexanoate transport via diffusion (extracellular to periplasm)
   Hexanoate (n-C6:0) [extracellular space] ⇌ Hexanoate (n-C6:0) [periplasm]
   Genes: HLNFMLOO_03084 or HLNFMLOO_04779

153. Hypoxanthine transport via diffusion (extracellular to periplasm)
   Hypoxanthine [extracellular space] ⇌ Hypoxanthine [periplasm]
   Genes: HLNFMLOO_03292 or HLNFMLOO_04376 or HLNFMLOO_04779

154. Proton transport via diffusion (extracellular to periplasm)
   H+ [extracellular space] ⇌ H+ [periplasm]
   Genes: HLNFMLOO_03292 or HLNFMLOO_04376 or HLNFMLOO_04779

155. Citrate transport via diffusion extracellular to periplasm
   Isocitrate [extracellular space] ⇌ Isocitrate [periplasm]
   Genes: HLNFMLOO_04779

156. L-idonate transport via diffusion (extracellular to periplasm)
   L-Idonate [extracellular space] ⇌ L-Idonate [periplasm]
   Genes: HLNFMLOO_04779

157. L-isoleucine transport via diffusion (extracellular to periplasm)
   L-Isoleucine [extracellular space] ⇌ L-Isoleucine [periplasm]
   Genes: HLNFMLOO_03292 or HLNFMLOO_04376 or HLNFMLOO_04779

158. IMP transport via diffusion (extracellular to periplasm)
   IMP [extracellular space] ⇌ IMP [periplasm]
   Genes: HLNFMLOO_04779

159. Indole transport via diffusion (extracellular to periplasm)
   Indole [extracellular space] ⇌ Indole [periplasm]
   Genes: HLNFMLOO_04779

160. Inositol transport via diffusion (extracellular to periplasm)
   Myo-Inositol [extracellular space] ⇌ Myo-Inositol [periplasm]
   Genes: HLNFMLOO_04779

161. Isethionate transport via diffusion (extracellular to periplasm)
   Isethionic acid [extracellular space] ⇌ Isethionic acid [periplasm]
   Genes: HLNFMLOO_03292 or HLNFMLOO_04376 or HLNFMLOO_04779

162. Potassium transport via diffusion (extracellular to periplasm)
   Potassium [extracellular space] ⇌ Potassium [periplasm]
   Genes: HLNFMLOO_03292 or HLNFMLOO_04376 or HLNFMLOO_04779

163. L-alanyl-D-glutamate transport via diffusion (extracellular to periplasm)
   L-alanine-D-glutamate [extracellular space] ⇌ L-alanine-D-glutamate [periplasm]
   Genes: HLNFMLOO_04779

164. L-alanyl-L-glutamate transport via diffusion (extracellular to periplasm)
   L-alanine-L-glutamate [extracellular space] ⇌ L-alanine-L-glutamate [periplasm]
   Genes: HLNFMLOO_04779

165. Lactose transport via diffusion (extracellular to periplasm)
   Lactose [extracellular space] ⇌ Lactose [periplasm]
   Genes: HLNFMLOO_04779

166. L-leucine transport via diffusion (extracellular to periplasm)
   L-Leucine [extracellular space] ⇌ L-Leucine [periplasm]
   Genes: HLNFMLOO_03292 or HLNFMLOO_04376 or HLNFMLOO_04779

167. Lipoate transport via diffusion (extracellular to periplasm)
   Lipoate [extracellular space] ⇌ Lipoate [periplasm]
   Genes: HLNFMLOO_04779

168. L-lysine transport via diffusion (extracellular to periplasm)
   L-Lysine [extracellular space] ⇌ L-Lysine [periplasm]
   Genes: HLNFMLOO_03292 or HLNFMLOO_04376 or HLNFMLOO_04779

169. L-Lyxose transport via diffusion (extracellular to periplasm)
   L-Lyxose [extracellular space] ⇌ L-Lyxose [periplasm]
   Genes: HLNFMLOO_04779

170. L-lactate transport via diffusion (extracellular to periplasm)
   L-Lactate [extracellular space] ⇌ L-Lactate [periplasm]
   Genes: HLNFMLOO_04779

171. D-Malate transport via diffusion (extracellular to periplasm)
   D-Malate [extracellular space] ⇌ D-Malate [periplasm]
   Genes: HLNFMLOO_04779

172. Malate transport via diffusion (extracellular to periplasm)
   L-Malate [extracellular space] ⇌ L-Malate [periplasm]
   Genes: HLNFMLOO_04779

173. Mannose 6-phosphate transport via diffusion (extracellular to periplasm)
   D-Mannose 6-phosphate [extracellular space] ⇌ D-Mannose 6-phosphate [periplasm]
   Genes: HLNFMLOO_04779

174. 2-O-alpha-mannosyl-D-glycerate transport via diffusion (extracellular to periplasm)
   2(alpha-D-Mannosyl)-D-glycerate [extracellular space] ⇌ 2(alpha-D-Mannosyl)-D-glycerate [periplasm]
   Genes: HLNFMLOO_04779

175. D-mannose transport via diffusion (extracellular to periplasm)
   D-Mannose [extracellular space] ⇌ D-Mannose [periplasm]
   Genes: HLNFMLOO_04779

176. Melibiose transport via diffusion (extracellular to periplasm)
   Melibiose [extracellular space] ⇌ Melibiose [periplasm]
   Genes: HLNFMLOO_04779

177. Methanol transport via diffusion (extracellular to periplasm)
   Methanol [extracellular space] ⇌ Methanol [periplasm]
   Genes: HLNFMLOO_03292 or HLNFMLOO_04376 or HLNFMLOO_04779 (can also be spontaneous)

178. D-methionine transport via diffusion (extracellular to periplasm)
   D-Methionine [extracellular space] ⇌ D-Methionine [periplasm]
   Genes: HLNFMLOO_04779

179. L-methionine S-oxide diffusion (extracellular)
   L-Methionine Sulfoxide [extracellular space] ⇌ L-Methionine Sulfoxide [periplasm]
   Genes: HLNFMLOO_04779

180. L-methionine R-oxide diffusion (extracellular)
   L-methionine-R-sulfoxide [extracellular space] ⇌ L-methionine-R-sulfoxide [periplasm]
   Genes: HLNFMLOO_04779

181. L-methionine transport via diffusion (extracellular to periplasm)
   L-Methionine [extracellular space] ⇌ L-Methionine [periplasm]
   Genes: HLNFMLOO_04779

182. Magnesium (Mg+2) transport via diffusion (extracellular to periplasm)
   Magnesium [extracellular space] ⇌ Magnesium [periplasm]
   Genes: HLNFMLOO_03292 or HLNFMLOO_04376 or HLNFMLOO_04779

183. S-methyl-L-methionine transport via diffusion (extracellular to periplasm)
   S-Methyl-L-methionine [extracellular space] ⇌ S-Methyl-L-methionine [periplasm]
   Genes: HLNFMLOO_04779

184. Mannitol transport via diffusion (extracellular to periplasm)
   D-Mannitol [extracellular space] ⇌ D-Mannitol [periplasm]
   Genes: HLNFMLOO_04779

185. Manganese (Mn+2) transport via diffusion (extracellular to periplasm)
   Manganese [extracellular space] ⇌ Manganese [periplasm]
   Genes: HLNFMLOO_03292 or HLNFMLOO_04376 or HLNFMLOO_04779

186. Molybdate transport via diffusion (extracellular to periplasm)
   Molybdate [extracellular space] ⇌ Molybdate [periplasm]
   Genes: HLNFMLOO_03292 or HLNFMLOO_04376 or HLNFMLOO_04779

187. Methanesulfonate transport via diffusion (extracellular to periplasm)
   Methanesulfonate [extracellular space] ⇌ Methanesulfonate [periplasm]
   Genes: HLNFMLOO_03292 or HLNFMLOO_04376 or HLNFMLOO_04779

188. Nitrious oxide transport via diffusion (extracellular to periplasm)
   Nitrous oxide [extracellular space] ⇌ Nitrous oxide [periplasm]
   Genes: HLNFMLOO_04779

189. Nicotinic acid transport via diffusion (extracellular to periplasm)
   Nicotinate [extracellular space] ⇌ Nicotinate [periplasm]
   Genes: HLNFMLOO_04779

190. Sodium transport via diffusion (extracellular to periplasm)
   Sodium [extracellular space] ⇌ Sodium [periplasm]
   Genes: HLNFMLOO_03292 or HLNFMLOO_04376 or HLNFMLOO_04779

191. Ammonia transport via diffusion (extracellular to periplasm)
   Ammonium [extracellular space] ⇌ Ammonium [periplasm]
   Genes: HLNFMLOO_03292 or HLNFMLOO_04376 or HLNFMLOO_04779 (can also be spontaneous)

192. Nickel transport via diffusion (extracellular to periplasm)
   Nickel [extracellular space] ⇌ Nickel [periplasm]
   Genes: HLNFMLOO_03292 or HLNFMLOO_04376 or HLNFMLOO_04779

193. NMN transport via diffusion (extracellular to periplasm)
   NMN [extracellular space] ⇌ NMN [periplasm]
   Genes: HLNFMLOO_04779

194. Nitrite transport via diffusion (extracellular to periplasm)
   Nitrite [extracellular space] ⇌ Nitrite [periplasm]
   Genes: HLNFMLOO_03292 or HLNFMLOO_04376 or HLNFMLOO_04779

195. Nitrate transport via diffusion (extracellular to periplasm)
   Nitrate [extracellular space] ⇌ Nitrate [periplasm]
   Genes: HLNFMLOO_03292 or HLNFMLOO_04376 or HLNFMLOO_04779

196. Nitric oxide transport via diffusion (extracellular to periplasm)
   Nitric oxide [extracellular space] ⇌ Nitric oxide [periplasm]
   Genes: HLNFMLOO_04779

197. Superoxide anion transport via diffusion (extracellular to periplasm)
   Superoxide anion [extracellular space] ⇌ Superoxide anion [periplasm]
   Genes: HLNFMLOO_04779

198. Oxygen transport via diffusion (extracellular to periplasm)
   O2 [extracellular space] ⇌ O2 [periplasm]
   Genes: HLNFMLOO_04779 (can also be spontaneous)

199. Oxaloacetate transport via diffusion extracellular to periplasm, EC 5.3.2.2
   Oxaloacetate [extracellular space] ⇌ Oxaloacetate [periplasm]
   Genes: HLNFMLOO_04779

200. Octanoate transport via diffusion (extracellular to periplasm)
   Octanoate (n-C8:0) [extracellular space] ⇌ Octanoate (n-C8:0) [periplasm]
   Genes: HLNFMLOO_03084 or HLNFMLOO_04779

201. Ornithine transport via diffusion (extracellular to periplasm)
   Ornithine [extracellular space] ⇌ Ornithine [periplasm]
   Genes: HLNFMLOO_04779

202. Orotate transport via diffusion (extracellular to periplasm)
   Orotate [extracellular space] ⇌ Orotate [periplasm]
   Genes: HLNFMLOO_04779

203. Phenethylacetaldehyde transport via diffusion (extracellular to periplasm)
   Phenylacetaldehyde [extracellular space] ⇌ Phenylacetaldehyde [periplasm]
   Genes: HLNFMLOO_04779

204. Phenethylamine transport via diffusion (extracellular to periplasm)
   Phenethylamine [extracellular space] ⇌ Phenethylamine [periplasm]
   Genes: HLNFMLOO_04779

205. L-phenylalanine transport via diffusion (extracellular to periplasm)
   L-Phenylalanine [extracellular space] ⇌ L-Phenylalanine [periplasm]
   Genes: HLNFMLOO_04779

206. Phosphate transport via diffusion (extracellular to periplasm)
   Phosphate [extracellular space] ⇌ Phosphate [periplasm]
   Genes: HLNFMLOO_03292 or HLNFMLOO_04376 or HLNFMLOO_04779

207. Pantothenate transport via diffusion (extracellular to periplasm)
   (R)-Pantothenate [extracellular space] ⇌ (R)-Pantothenate [periplasm]
   Genes: HLNFMLOO_04779

208. Propanal transport via diffusion (extracellular to periplasm)
   Propanal [extracellular space] ⇌ Propanal [periplasm]
   Genes: HLNFMLOO_04779

209. Propionate transport via diffusion
   Propionate (n-C3:0) [extracellular space] ⇌ Propionate (n-C3:0) [periplasm]
   Genes: HLNFMLOO_03292 or HLNFMLOO_04376 or HLNFMLOO_04779

210. 3-phenylpropionate transport via diffusion (extracellular to periplasm)
   Phenylpropanoate [extracellular space] ⇌ Phenylpropanoate [periplasm]
   Genes: HLNFMLOO_04779

211. Phosphonate transport via diffusion (extracellular to periplasm)
   Phosphonate [extracellular space] ⇌ Phosphonate [periplasm]
   Genes: HLNFMLOO_04779

212. L-Prolinylglycine transport via diffusion (extracellular to periplasm)
   L-Prolinylglycine [extracellular space] ⇌ L-Prolinylglycine [periplasm]
   Genes: HLNFMLOO_04779

213. L-proline transport via diffusion (extracellular to periplasm)
   L-Proline [extracellular space] ⇌ L-Proline [periplasm]
   Genes: HLNFMLOO_04779

214. Phospho-L-serine transport via diffusion (extracellular to periplasm)
   O-Phospho-L-serine [extracellular space] ⇌ O-Phospho-L-serine [periplasm]
   Genes: HLNFMLOO_04779

215. Pseudouridine transport via diffusion (extracellular to periplasm)
   Pseudouridine [extracellular space] ⇌ Pseudouridine [periplasm]
   Genes: HLNFMLOO_04779

216. Putrescine transport via diffusion (extracellular to periplasm)
   Putrescine [extracellular space] ⇌ Putrescine [periplasm]
   Genes: HLNFMLOO_04779

217. Pyridoxamine transport via diffusion (extracellular)
   Pyridoxamine [extracellular space] ⇌ Pyridoxamine [periplasm]
   Genes: HLNFMLOO_04779

218. Pyridoxine transport via diffusion (extracellular)
   Pyridoxine [extracellular space] ⇌ Pyridoxine [periplasm]
   Genes: HLNFMLOO_04779

219. Pyridoxal transport via diffusion (extracellular)
   Pyridoxal [extracellular space] ⇌ Pyridoxal [periplasm]
   Genes: HLNFMLOO_04779

220. Pyruvate transport via diffusion (extracellular to periplasm)
   Pyruvate [extracellular space] ⇌ Pyruvate [periplasm]
   Genes: HLNFMLOO_03292 or HLNFMLOO_04376 or HLNFMLOO_04779

221. Quinate transport via diffusion (extracellular to periplasm)
   Quinate [extracellular space] ⇌ Quinate [periplasm]
   Genes: HLNFMLOO_04779

222. Ribose 5-phosphate transport via diffusion (extracellular to periplasm)
   Alpha-D-Ribose 5-phosphate [extracellular space] ⇌ Alpha-D-Ribose 5-phosphate [periplasm]
   Genes: HLNFMLOO_04779

223. Raffinose transport transport via diffusion extracellular to periplasm
   Raffinose [extracellular space] ⇌ Raffinose [periplasm]
   Genes: HLNFMLOO_04779

224. Ribose transport via diffusion (extracellular to periplasm)
   D-Ribose [extracellular space] ⇌ D-Ribose [periplasm]
   Genes: HLNFMLOO_04779

225. L-rhamnose transport via diffusion (extracellular to periplasm)
   L-Rhamnose [extracellular space] ⇌ L-Rhamnose [periplasm]
   Genes: HLNFMLOO_04779

226. Salmochelin SX via diffusion extracellular to periplasm
   Salmochelin-SX [extracellular space] ⇌ Salmochelin-SX [periplasm]
   Genes: HLNFMLOO_04779

227. D-sorbitol transport via diffusion (extracellular to periplasm)
   D-Sorbitol [extracellular space] ⇌ D-Sorbitol [periplasm]
   Genes: HLNFMLOO_04779

228. Selenate transport via diffusion (extracellular to periplasm)
   Selenate [extracellular space] ⇌ Selenate [periplasm]
   Genes: HLNFMLOO_04779

229. L-serine transport via diffusion (extracellular to periplasm)
   L-Serine [extracellular space] ⇌ L-Serine [periplasm]
   Genes: HLNFMLOO_04779

230. Shikimate transport via diffusion (extracellular to periplasm)
   Shikimate [extracellular space] ⇌ Shikimate [periplasm]
   Genes: HLNFMLOO_04779

231. Selenite transport via diffusion (extracellular to periplasm)
   Selenite [extracellular space] ⇌ Selenite [periplasm]
   Genes: HLNFMLOO_04779

232. Sulfite transport via diffusion (extracellular to periplasm)
   Sulfite [extracellular space] ⇌ Sulfite [periplasm]
   Genes: HLNFMLOO_03292 or HLNFMLOO_04376 or HLNFMLOO_04779

233. Sulfate transport via diffusion (extracellular to periplasm)
   Sulfate [extracellular space] ⇌ Sulfate [periplasm]
   Genes: HLNFMLOO_03292 or HLNFMLOO_04376 or HLNFMLOO_04779

234. Spermidine transport via diffusion (extracellular to periplasm)
   Spermidine [extracellular space] ⇌ Spermidine [periplasm]
   Genes: HLNFMLOO_04779

235. Succinate transport via diffusion (extracellular to periplasm)
   Succinate [extracellular space] ⇌ Succinate [periplasm]
   Genes: HLNFMLOO_04779

236. Sucrose transport transport via diffusion (extracellular to periplasm)
   Sucrose [extracellular space] ⇌ Sucrose [periplasm]
   Genes: HLNFMLOO_04779

237. Sulfoaceate transport via diffusion (extracellular to periplasm)
   Sulfoacetate [extracellular space] ⇌ Sulfoacetate [periplasm]
   Genes: HLNFMLOO_03292 or HLNFMLOO_04376 or HLNFMLOO_04779

238. D Tagatose transport via diffusion extracellular to periplasm
   D-Tagatose [extracellular space] ⇌ D-Tagatose [periplasm]
   Genes: HLNFMLOO_04779

239. D-tartrate transport via diffusion (extracellular to periplasm)
   D-tartrate [extracellular space] ⇌ D-tartrate [periplasm]
   Genes: HLNFMLOO_04779

240. Tartrate transport via diffusion (extracellular to periplasm)
   L-tartrate [extracellular space] ⇌ L-tartrate [periplasm]
   Genes: HLNFMLOO_04779

241. Taurine transport via diffusion (extracellular to periplasm)
   Taurine [extracellular space] ⇌ Taurine [periplasm]
   Genes: HLNFMLOO_03292 or HLNFMLOO_04376 or HLNFMLOO_04779

242. Thiocyanate transport via diffusion (extracellular to periplasm)
   Thiocyanate [extracellular space] ⇌ Thiocyanate [periplasm]
   Genes: HLNFMLOO_04779

243. Tetrathionate transport via diffusion extracellular to periplasm
   Tetrathionate [extracellular space] ⇌ Tetrathionate [periplasm]
   Genes: HLNFMLOO_04779

244. Thymidine transport via diffusion (extracellular to periplasm)
   Thymidine [extracellular space] ⇌ Thymidine [periplasm]
   Genes: HLNFMLOO_04779

245. Thiamine transport via diffusion (extracellular to periplasm)
   Thiamin [extracellular space] ⇌ Thiamin [periplasm]
   Genes: HLNFMLOO_04779

246. Phospho-L-threonine transport via diffusion (extracellular to periplasm)
   L-Threonine O-3-phosphate [extracellular space] ⇌ L-Threonine O-3-phosphate [periplasm]
   Genes: HLNFMLOO_04779

247. L-threonine transport via diffusion (extracellular to periplasm)
   L-Threonine [extracellular space] ⇌ L-Threonine [periplasm]
   Genes: HLNFMLOO_04779

248. Thymine transport via diffusion (extracellular to periplasm)
   Thymine [extracellular space] ⇌ Thymine [periplasm]
   Genes: HLNFMLOO_04779

249. Trimethylamine N-oxide transport via diffusion (extracellular to periplasm)
   Trimethylamine N-oxide [extracellular space] ⇌ Trimethylamine N-oxide [periplasm]
   Genes: HLNFMLOO_04779

250. Trimethylamine transport via diffusion (extracellular to periplasm)
   Trimethylamine [extracellular space] ⇌ Trimethylamine [periplasm]
   Genes: HLNFMLOO_04779

251. Trehalose transport via diffusion (extracellular to periplasm)
   Trehalose [extracellular space] ⇌ Trehalose [periplasm]
   Genes: HLNFMLOO_04779

252. L-tryptophan transport via diffusion (extracellular to periplasm)
   L-Tryptophan [extracellular space] ⇌ L-Tryptophan [periplasm]
   Genes: HLNFMLOO_04779

253. Thiosulfate transport via diffusion (extracellular to periplasm)
   Thiosulfate [extracellular space] ⇌ Thiosulfate [periplasm]
   Genes: HLNFMLOO_03292 or HLNFMLOO_04376 or HLNFMLOO_04779

254. Tetracycline transport via diffusion (extracellular to periplasm)
   Tetracycline [extracellular space] ⇌ Tetracycline [periplasm]
   Genes: HLNFMLOO_04779

255. Tyramine transport via diffusion (extracellular to periplasm)
   Tyramine [extracellular space] ⇌ Tyramine [periplasm]
   Genes: HLNFMLOO_04779

256. Phopho-L-tyrosine transport via diffusion (extracellular to periplasm)
   Phosphotyrosine [extracellular space] ⇌ Phosphotyrosine [periplasm]
   Genes: HLNFMLOO_04779

257. L-tyrosine transport via diffusion (extracellular to periplasm)
   L-Tyrosine [extracellular space] ⇌ L-Tyrosine [periplasm]
   Genes: HLNFMLOO_04779

258. UDP-N-acetyl-D-glucosamine transport via diffusion (extracellular to periplasm)
   UDP-N-acetyl-D-glucosamine [extracellular space] ⇌ UDP-N-acetyl-D-glucosamine [periplasm]
   Genes: HLNFMLOO_04779

259. UDP-N-acetyl-D-galactosamine transport via diffusion (extracellular to periplasm)
   UDP-N-acetyl-D-galactosamine [extracellular space] ⇌ UDP-N-acetyl-D-galactosamine [periplasm]
   Genes: HLNFMLOO_04779

260. UDPgalactose transport via diffusion (extracellular to periplasm)
   UDPgalactose [extracellular space] ⇌ UDPgalactose [periplasm]
   Genes: HLNFMLOO_04779

261. UDP-D-glucuronate transport via diffusion (extracellular to periplasm)
   UDP-D-glucuronate [extracellular space] ⇌ UDP-D-glucuronate [periplasm]
   Genes: HLNFMLOO_04779

262. UDPglucose transport via diffusion (extracellular to periplasm)
   UDPglucose [extracellular space] ⇌ UDPglucose [periplasm]
   Genes: HLNFMLOO_04779

263. UMP transport via diffusion (extracellular to periplasm)
   UMP [extracellular space] ⇌ UMP [periplasm]
   Genes: HLNFMLOO_04779

264. Uric acid transport
   Urate [extracellular space] ⇌ Urate [periplasm]
   Genes: HLNFMLOO_04779

265. Uracil transport via diffusion (extracellular to periplasm)
   Uracil [extracellular space] ⇌ Uracil [periplasm]
   Genes: HLNFMLOO_04779

266. Urea transport via diffusion (extracellular to periplasm)
   Urea [extracellular space] ⇌ Urea [periplasm]
   Genes: HLNFMLOO_01904 or HLNFMLOO_04779

267. L-valine transport via diffusion (extracellular to periplasm)
   L-Valine [extracellular space] ⇌ L-Valine [periplasm]
   Genes: HLNFMLOO_03292 or HLNFMLOO_04376 or HLNFMLOO_04779

268. Xanthine transport via diffusion (extracellular to periplasm)
   Xanthine [extracellular space] ⇌ Xanthine [periplasm]
   Genes: HLNFMLOO_04779

269. XMP transport via diffusion (extracellular to periplasm)
   Xanthosine 5'-phosphate [extracellular space] ⇌ Xanthosine 5'-phosphate [periplasm]
   Genes: HLNFMLOO_04779

270. Xanthosine transport via diffusion (extracellular to periplasm)
   Xanthosine [extracellular space] ⇌ Xanthosine [periplasm]
   Genes: HLNFMLOO_04779

271. L-xylulose transport via diffusion (extracellular to periplasm)
   L-Xylulose [extracellular space] ⇌ L-Xylulose [periplasm]
   Genes: HLNFMLOO_04779

272. D-xylose transport via diffusion (extracellular to periplasm)
   D-Xylose [extracellular space] ⇌ D-Xylose [periplasm]
   Genes: HLNFMLOO_04779

273. Zinc (Zn+2) transport via diffusion (extracellular to periplasm)
   Zinc [extracellular space] ⇌ Zinc [periplasm]
   Genes: HLNFMLOO_03292 or HLNFMLOO_04376 or HLNFMLOO_04779